Carnitine shuttle (peroxisomal) in Homo sapiens
Subsystem of blankName (saracardoso/Metabolic_Models), a genome-scale metabolic model of Homo sapiens. It holds 8 reactions and 7 genes.

1. MAR03027
   L-carnitine [cytosol] + malonyl-carnitin [peroxisome] => L-carnitine [peroxisome] + malonyl-carnitin [cytosol]
   Evidence: PMID 14598172, 18406340, 6361812, 8132483, 1735445, 1988962, 2351134, 2355017, 7892212 Closed in the default model.

2. MAR03030, EC 2.3.1.7
   CoA + O-acetylcarnitine <=> acetyl-CoA + L-carnitine  (peroxisome)
   Genes: CRAT
   Evidence: PMID 2351134, 12562770, 14598172, 2351134, 6361812, 8132483

3. MAR03033
   L-carnitine [cytosol] + L-octanoylcarnitine [peroxisome] <=> L-carnitine [peroxisome] + L-octanoylcarnitine [cytosol]
   Genes: SLC25A20 or SLC25A29
   Evidence: PMID 14598172, 18406340, 6361812, 8132483, 1735445, 1988962, 2351134, 2355017, 7892212

4. MAR03034, EC 2.3.1.137
   CoA + L-octanoylcarnitine <=> L-carnitine + octanoyl-CoA  (peroxisome)
   Genes: CROT
   Evidence: PMID 1735445, 1988962, 2355017, 6361812, 7892212

5. MAR03035
   L-carnitine [cytosol] + O-propanoylcarnitine [peroxisome] <=> L-carnitine [peroxisome] + O-propanoylcarnitine [cytosol]
   Genes: SLC25A20 or SLC25A29

6. MAR03037, EC 2.3.1.137
   CoA + O-propanoylcarnitine <=> L-carnitine + propanoyl-CoA  (peroxisome)
   Genes: CRAT
   Evidence: PMID 2351134, 12562770

7. MAR03028, EC 2.3.1.21
   CoA + malonyl-carnitin => L-carnitine + malonyl-CoA  (peroxisome)
   Genes: CPT1A or CPT1C or CPT1B
   Evidence: PMID 1735445, 1988962, 2355017, 6361812, 7892212 Closed in the default model.

8. MAR03029
   L-carnitine [cytosol] + O-acetylcarnitine [peroxisome] => L-carnitine [peroxisome] + O-acetylcarnitine [cytosol]
   Genes: CRAT
   Evidence: PMID 14598172, 1735445, 18406340, 1988962, 2351134, 2355017, 6361812, 7892212, 8132483 Closed in the default model.